Cardiolipin Biosynthesis CL(16:0/i-19:0/i-22:0/23:0) (SMP0209128)

Organism: Homo sapiens
Category: Metabolite Pathway / Metabolic

Summary
Cardiolipin (CL) is an important component of the inner mitochondrial membrane where it constitutes about 20% of the total lipid composition. It is essential for the optimal function of numerous enzymes that are involved in mitochondrial energy metabolism (Wikipedia). Cardiolipin biosynthesis occurs mainly in the mitochondria, but there also exists an alternative synthesis route for CDP-diacylglycerol that takes place in the endoplasmic reticulum. This second route may supplement this pathway. All membrane-localized enzymes are coloured dark green in the image. First, dihydroxyacetone phosphate (or glycerone phosphate) from glycolysis is used by the cytosolic enzyme glycerol-3-phosphate dehydrogenase [NAD(+)] to synthesize sn-glycerol 3-phosphate. Second, the mitochondrial outer membrane enzyme glycerol-3-phosphate acyltransferase esterifies an acyl-group to the sn-1 position of sn-glycerol 3-phosphate to form 1-acyl-sn-glycerol 3-phosphate (lysophosphatidic acid or LPA). Third, the enzyme 1-acyl-sn-glycerol-3-phosphate acyltransferase converts LPA into phosphatidic acid (PA or 1,2-diacyl-sn-glycerol 3-phosphate) by esterifying an acyl-group to the sn-2 position of the glycerol backbone. PA is then transferred to the inner mitochondrial membrane to continue cardiolipin synthesis. Fourth, magnesium-dependent phosphatidate cytidylyltransferase catalyzes the conversion of PA into CDP-diacylglycerol. Fifth, CDP-diacylglycerol--glycerol-3-phosphate 3-phosphatidyltransferase synthesizes phosphatidylglycerophosphate (PGP). Sixth, phosphatidylglycerophosphatase and protein-tyrosine phosphatase dephosphorylates PGP to form phosphatidylglycerol (PG). Last, cardiolipin synthase catalyzes the synthesis of cardiolipin by transferring a phosphatidyl group from a second CDP-diacylglycerol to PG. It requires a divalent metal cation cofactor.

References
PMID 16678169, PMID 21173190, PMID 22409430, PMID 16460752, PMID 24549054, PMID 7772607, PMID 14702039, PMID 17974005